Phenylalanine metabolism - Burkholderia glumae LMG 2196 = ATCC 33617
KEGG pathway bgu00360
Organism: Burkholderia glumae LMG 2196 = ATCC 33617 (Prokaryotes > Bacteria > Betaproteobacteria > Burkholderia)
Derived from the reference map by orthology, which does not show that the pathway is active here.
Class: Metabolism > Amino acid metabolism

[Trans-cinnamate degradation, trans-cinnamate => acetyl-CoA (module M00545, partly present)]
1) trans-Cinnamate => cis-3-(3-Carboxyethenyl)-3,5-cyclohexadiene-1,2-diol. trans-Cinnamate + Oxygen + NADH + H+ <=> cis-3-(3-Carboxyethenyl)-3,5-cyclohexadiene-1,2-diol + NAD+ (R06783, EC 1.14.12.19). Catalysed by 3-phenylpropionate/trans-cinnamate dioxygenase ferredoxin reductase component: KS03_4077.
2) cis-3-(3-Carboxyethenyl)-3,5-cyclohexadiene-1,2-diol => trans-2,3-Dihydroxycinnamate. Reaction R06785. No gene is listed for this step.
3) From the substrate of step 1: trans-Cinnamate => trans-3-Hydroxycinnamate. Reaction R06781. No gene is listed for this step.
4) trans-3-Hydroxycinnamate => trans-2,3-Dihydroxycinnamate. trans-3-Hydroxycinnamate + Oxygen + NADH + H+ <=> trans-2,3-Dihydroxycinnamate + H2O + NAD+ (R06787, EC 1.14.13.127). Catalysed by 3-(3-hydroxy-phenyl)propionate hydroxylase: KS03_3563.
5) trans-2,3-Dihydroxycinnamate => 2-Hydroxy-6-ketononatrienedioate. Reaction R06788. No gene is listed for this step.
6) 2-Hydroxy-6-ketononatrienedioate => 2-Hydroxy-2,4-pentadienoate. Reaction R06789. No gene is listed for this step.
7) 2-Hydroxy-2,4-pentadienoate => 4-Hydroxy-2-oxopentanoate. 2-Hydroxy-2,4-pentadienoate + H2O <=> 4-Hydroxy-2-oxopentanoate (R02601, EC 4.2.1.80). Catalysed by 2-keto-4-pentenoate hydratase: KS03_4526.
8) 4-Hydroxy-2-oxopentanoate => Acetaldehyde. Acetaldehyde + Pyruvate <=> 4-Hydroxy-2-oxopentanoate (R00750, EC 4.1.3.39). Catalysed by 4-hydroxy 2-oxovalerate aldolase: dmpG (KS03_3374), KS03_5342.
9) Acetaldehyde <=> Acetyl-CoA. Acetaldehyde + CoA + NAD+ <=> Acetyl-CoA + NADH + H+ (R00228, EC 1.2.1.10). Catalysed by acetaldehyde dehydrogenase: KS03_3375.

[Phenylacetate degradation, phenylaxetate => acetyl-CoA/succinyl-CoA (module M00878, partly present)]
1) Phenylacetic acid => Phenylacetyl-CoA. ATP + Phenylacetic acid + CoA <=> AMP + Diphosphate + Phenylacetyl-CoA (R02539, EC 6.2.1.30). Catalysed by phenylacetate-CoA ligase: paaF (KS03_1371).
2) Phenylacetyl-CoA => 2-(1,2-Epoxy-1,2-dihydrophenyl)acetyl-CoA. Phenylacetyl-CoA + Oxygen + NADPH + H+ <=> 2-(1,2-Epoxy-1,2-dihydrophenyl)acetyl-CoA + H2O + NADP+ (R09838, EC 1.14.13.149). Catalysed by ring-1,2-phenylacetyl-CoA epoxidase subunit PaaA: KS03_1175, paaA (KS03_4769); ring-1,2-phenylacetyl-CoA epoxidase subunit PaaB: KS03_1174, KS03_4770; ring-1,2-phenylacetyl-CoA epoxidase subunit PaaC: KS03_1173, KS03_4771; ring-1,2-phenylacetyl-CoA epoxidase subunit PaaD: paaJ (KS03_1172), paaJ (KS03_4772); ring-1,2-phenylacetyl-CoA epoxidase subunit PaaE: KS03_1171, KS03_4773.
3) 2-(1,2-Epoxy-1,2-dihydrophenyl)acetyl-CoA <=> 2-Oxepin-2(3H)-ylideneacetyl-CoA (R09837, EC 5.3.3.18). Catalysed by 2-(1,2-epoxy-1,2-dihydrophenyl)acetyl-CoA isomerase: paaB (KS03_1373).
4) 2-Oxepin-2(3H)-ylideneacetyl-CoA => 3-Oxo-5,6-dehydrosuberyl-CoA semialdehyde. Reaction R09836. No gene is listed for this step.
5) 3-Oxo-5,6-dehydrosuberyl-CoA semialdehyde => 3-Oxo-5,6-dehydrosuberyl-CoA. Reaction R09820. No gene is listed for this step.
6) 3-Oxo-5,6-dehydrosuberyl-CoA => 5-Carboxy-2-pentenoyl-CoA. 3-Oxo-5,6-dehydrosuberyl-CoA + CoA <=> 5-Carboxy-2-pentenoyl-CoA + Acetyl-CoA (R09839, EC 2.3.1.223). Catalysed by 2-(1,2-epoxy-1,2-dihydrophenyl)acetyl-CoA isomerase: paaB.
7) 5-Carboxy-2-pentenoyl-CoA => (3S)-3-Hydroxyadipyl-CoA. 5-Carboxy-2-pentenoyl-CoA + H2O <=> (3S)-3-Hydroxyadipyl-CoA (R06942, EC 4.2.1.17). Catalysed by enoyl-CoA hydratase: KS03_1375.
8) (3S)-3-Hydroxyadipyl-CoA => 3-Oxoadipyl-CoA. Reaction R06941. No gene is listed for this step.
9) 3-Oxoadipyl-CoA => Succinyl-CoA. Reaction R00829. No gene is listed for this step.

[Further reactions]
3-(3-Hydroxyphenyl)propanoic acid => 3-(2,3-Dihydroxyphenyl)propanoate. 3-(3-Hydroxyphenyl)propanoic acid + Oxygen + NADH + H+ <=> 3-(2,3-Dihydroxyphenyl)propanoate + H2O + NAD+ (R06786, EC 1.14.13.127). Catalysed by 3-(3-hydroxy-phenyl)propionate hydroxylase: KS03_3563.
Phenylpropanoate => cis-3-(Carboxy-ethyl)-3,5-cyclo-hexadiene-1,2-diol. Phenylpropanoate + Oxygen + NADH + H+ <=> cis-3-(Carboxy-ethyl)-3,5-cyclo-hexadiene-1,2-diol + NAD+ (R06782, EC 1.14.12.19). Catalysed by 3-phenylpropionate/trans-cinnamate dioxygenase ferredoxin reductase component: KS03_4077.
Phenylacetyl-CoA => Phenylacetic acid. Phenylacetyl-CoA + H2O <=> Phenylacetic acid + CoA (R09840, EC 3.1.2.-). Catalysed by acyl-CoA thioesterase: paaD (KS03_1372).
Phenylpyruvate <=> L-Phenylalanine. L-Phenylalanine + 2-Oxoglutarate <=> Phenylpyruvate + L-Glutamate (R00694, EC 2.6.1.57, 2.6.1.9). Catalysed by histidinol-phosphate aminotransferase: hisC (KS03_592), hisC (KS03_1276); aromatic-amino-acid transaminase: KS03_3326, KS03_4673.
D-Phenylalanine => Phenylpyruvate. D-Phenylalanine + H2O + Quinone <=> Phenylpyruvate + Ammonia + Hydroquinone (R01374, EC 1.4.5.1). Catalysed by D-amino-acid dehydrogenase: KS03_1831.
Phenylpyruvate => 2-Hydroxyphenylacetate. Phenylpyruvate + Oxygen <=> 2-Hydroxyphenylacetate + CO2 (R01372, EC 1.13.11.27). Catalysed by 4-hydroxyphenylpyruvate dioxygenase: hppD (KS03_1166), KS03_4763.
Phenylacetaldehyde <=> Phenylacetic acid. Phenylacetaldehyde + NAD+ + H2O <=> Phenylacetic acid + NADH + H+ (R02536, EC 1.2.1.39). Catalysed by phenylacetaldehyde dehydrogenase: KS03_3553, KS03_3556.
D-Phenylalanine <=> Phenylpyruvate. D-Phenylalanine + 2-Oxoglutarate <=> Phenylpyruvate + D-Glutamate (R01582, EC 2.6.1.21). Catalysed by D-alanine transaminase: KS03_666.
2-Phenylacetamide => Phenylacetic acid. 2-Phenylacetamide + H2O <=> Phenylacetic acid + Ammonia (R02540, EC 3.5.1.4). Catalysed by amidase: KS03_1117, KS03_3543, KS03_4499.
L-Phenylalanine => N-Acetyl-L-phenylalanine. Acetyl-CoA + L-Phenylalanine <=> CoA + N-Acetyl-L-phenylalanine (R00693, EC 2.3.1.53). Catalysed by L-phenylalanine/L-methionine N-acetyltransferase: KS03_3680, KS03_3679.
L-Phenylalanine => 2-Phenylacetamide. L-Phenylalanine + Oxygen <=> 2-Phenylacetamide + CO2 (R00698, EC 1.11.1.21). Catalysed by catalase-peroxidase: katG (KS03_3788).
L-Phenylalanine => L-Tyrosine. Tetrahydrobiopterin + L-Phenylalanine + Oxygen <=> Dihydrobiopterin + L-Tyrosine + H2O (R01795, EC 1.14.16.1). Catalysed by phenylalanine-4-hydroxylase: phhA (KS03_966).

[Compounds on the reference map, across all species]
Pyruvate; Acetyl-CoA; Succinate; L-Phenylalanine; L-Tyrosine; Acetaldehyde; Succinyl-CoA; Fumarate; Phenylpyruvate; trans-Cinnamate; Benzoyl-CoA; Phenylacetyl-CoA; 2-Hydroxy-2,4-pentadienoate; Phenylacetaldehyde; 4-Hydroxyphenylacetate; 3-(2-Hydroxyphenyl)propanoate; trans-2-Hydroxycinnamate; alpha-Oxo-benzeneacetic acid; 3-Oxoadipyl-CoA; D-Phenylalanine; 2-Phenylacetamide; 2-Hydroxy-3-phenylpropenoate; N-Acetyl-L-phenylalanine; 4-Hydroxy-2-oxopentanoate; 3-(2,3-Dihydroxyphenyl)propanoate; Phenylacetylglutamine; 2-Hydroxy-6-oxonona-2,4-diene-1,9-dioate; Phenethylamine; 3-Hydroxyphenylacetate; Phenylacetylglycine; Phenyllactate; Phenylpropanoate; 2-Hydroxyphenylacetate; Phenylethyl alcohol; 2,6-Dihydroxyphenylacetate; Phenylacetic acid; 3-(3-Hydroxyphenyl)propanoic acid; cis-3-(Carboxy-ethyl)-3,5-cyclo-hexadiene-1,2-diol; trans-3-Hydroxycinnamate; cis-3-(3-Carboxyethenyl)-3,5-cyclohexadiene-1,2-diol; trans-2,3-Dihydroxycinnamate; 2-Hydroxy-6-ketononatrienedioate; 5-Carboxy-2-pentenoyl-CoA; (3S)-3-Hydroxyadipyl-CoA; Phenylglyoxylyl-CoA; 3-Oxo-5,6-dehydrosuberyl-CoA; 3-Oxo-5,6-dehydrosuberyl-CoA semialdehyde; 2-Oxepin-2(3H)-ylideneacetyl-CoA; 2-(1,2-Epoxy-1,2-dihydrophenyl)acetyl-CoA

[Related pathways]
Glycolysis / Gluconeogenesis; Citrate cycle (TCA cycle); Tyrosine metabolism; Benzoate degradation; Phenylalanine, tyrosine and tryptophan biosynthesis; Styrene degradation
